One subsystem of YL31 (AGStecher/OMM12-Resource), a genome-scale metabolic model of Flavonifractor plautii: 3 reactions and 1 gene.

- H+ + 4-Oxalocrotonate → CO2 + Oxopent-4-enoate in the cytosol. 4-Oxalocrotonate carboxy-lyase (EC 4.1.1.77), encoded by QQR04704_1.
- H+ + 2-Oxo-5-methyl-cis-muconate → CO2 + 2-Hydroxy-cis-hex-2,4-dienoate in the cytosol. 2-Oxo-5-methyl-cis-muconate carboxy-lyase (EC 4.1.1.77), encoded by QQR04704_1.
- H+ + (2Z)-5-oxohex-2-enedioate → CO2 + 2-keto-4-pentenoate in the cytosol. 4-oxalocrotonate carboxy-lyase (EC 4.1.1.77), encoded by QQR04704_1.

Subsystem: catechol degradation to 2-hydroxypentadienoate II